Lactobacillus reuteri strain KLR1002 (Tjmoutinho/Lactobacillus): Valine, leucine and isoleucine degradation
Organism: Limosilactobacillus reuteri
6 reactions and 2 genes.
The model file names no subsystems; reactions are grouped by the subsystem or pathway that their identifiers have in BiGG, VMH, KEGG or MetaCyc, so a group may be only a fragment of its pathway.

reaction | equation | compartment | EC | gene rule | PMID
rxn02933_c: (2S,3S)-3-hydroxy-2-methylbutanoyl-CoA:NAD+ oxidoreductase | NAD + 2-methyl-3-hydroxy-butyryl-CoA <-> NADH + H+ + 2-Methylacetoacetyl-CoA | cytosol | 1.1.1.178, 1.1.1.35 | 1598_._294_._peg_._1629 or 1598_._294_._peg_._1629 | -
rxn00676_c: acetyl-CoA:propanoyl-CoA 2-C-acetyltransferase | Acetyl-CoA + Propionyl-CoA <-> CoA + 2-Methylacetoacetyl-CoA | cytosol | 2.3.1.16, 2.3.1.9 | 1598_._294_._peg_._260 | -
rxn01504_c: (S)-3-Hydroxy-3-methylglutaryl-CoA hydro-lyase (trans-3-methylglutaconyl-CoA-forming) | HMG-CoA -> H2O + 3-Methylglutaconyl-CoA | cytosol | 4.2.1.18 | - | -
rxn02889_c: 3-Methylcrotonoyl-CoA:carbon-dioxide ligase (ADP-forming) | ADP + Phosphate + H+ + 3-Methylglutaconyl-CoA -> ATP + H2CO3 + Dimethylacryloyl-CoA | cytosol | 6.4.1.4 | - | -
rxn02934_c: (2S,3S)-3-Hydroxy-2-methylbutanoyl-CoA hydro-liase | 2-methyl-3-hydroxy-butyryl-CoA -> H2O + Tiglyl-CoA | cytosol | 4.2.1.17 | - | -
rxn01575_c: L-Isoleucine:2-oxoglutarate aminotransferase | 2-Oxoglutarate + L-Isoleucine -> L-Glutamate + 3MOP | cytosol | 2.6.1.42 | - | -